One subsystem of 1806053.29 (emmamglass/PATHGENN), a genome-scale metabolic model of Corynebacterium diphtheriae bv. mitis: 20 reactions and 26 genes.
The model file names no subsystems; reactions are grouped by the subsystem or pathway that their identifiers have in BiGG, VMH, KEGG or MetaCyc, so a group may be only a fragment of its pathway.
Identifiers like mamo:A6B35_32655 are KEGG genes, often of other species, which seem to stand in for this genome's matching genes.

reaction | equation | compartment | EC | gene rule | PMID
Creatine amidinohydrolase | Creatine + H2O -> Urea + Sarcosine | cytosol | 3.5.3.3 | mamo:A6B35_32655 or cfn:CFAL_02435 | -
S-Aminomethyldihydrolipoylprotein:(6S)-Tetrahydrofolate Aminomethyltransferase (Ammonia-Forming) | S-Aminomethyldihydrolipoylprotein + Tetrahydrofolate <-> NH3 + 5-10-Methylenetetrahydrofolate + Dihydrolipolprotein | cytosol | 2.1.2.10 | age:AA314_08926 | -
5,10-Methylenetetrahydrofolate:glycine hydroxymethyltransferase | L-Serine + Tetrahydrofolate <-> H2O + Glycine + 5-10-Methylenetetrahydrofolate | cytosol | 2.1.2.1 | cdi:DIP0932 | -
dihydrolipoylprotein:NAD+ oxidoreductase | Dihydrolipolprotein + NAD <-> Lipoylprotein + NADH + H+ | cytosol | 1.8.1.4 | ehr:EHR_12850 or cthm:CFE_2278 or tpe:Tpen_1824 or cdp:CD241_0307 | -
Betaine-Aldehyde Dehydrogenase | Betaine aldehyde + H2O + NAD <-> BET + NADH + 2 H+ | cytosol | 1.2.1.8 | cdi:DIP2200 | -
P-Cumic Alcohol:Nadp+ Oxidoreductase | H2O + NADP + Betaine aldehyde <-> NADPH + 2 H+ + BET | cytosol | 1.2.1.8 | cdi:DIP2200 | -
D-Glycerate Dehydrogenase | Glycerate + NAD <-> Hydroxypyruvate + NADH + H+ | cytosol | 1.1.1.26, 1.1.1.29, 1.1.1.81 | kro:BVG79_p1000110 | -
Phosphoglycerate Dehydrogenase | NAD + 3-Phosphoglycerate <-> 3-Phosphonooxypyruvate + NADH + H+ | cytosol | 1.1.1.95 | cde:CDHC02_1013 | -
3Php Transaminase | phosphoserine + 2-Oxoglutarate <-> L-Glutamate + 3-Phosphonooxypyruvate | cytosol | 2.6.1.52 | cde:CDHC02_0722 | -
Homoserine Dehydrogenase | NAD + L-Homoserine <-> NADH + H+ + L-Aspartate4-semialdehyde | cytosol | 1.1.1.3 | cdb:CDBH8_1013 | -
Aspartate-Semialdehyde Dehydrogenase | NADPH + 4-Phospho-L-aspartate + H+ <-> NADP + L-Aspartate4-semialdehyde + Phosphate | cytosol | 1.2.1.11 | cdd:CDCE8392_0233 or kci:CKCE_0405 | -
Homoserine Dehydrogenase | NADP + L-Homoserine <-> NADPH + H+ + L-Aspartate4-semialdehyde | cytosol | 1.1.1.3 | cdb:CDBH8_1013 | -
L-O-Phosphoserine phosphohydrolase | H2O + phosphoserine -> Phosphate + L-Serine | cytosol | 3.1.3.3 | cdi:DIP1863 | -
L-Serine Ammonia-Lyase | L-Serine -> NH3 + Pyruvate | cytosol | 4.2.1.13, 4.3.1.17, 4.3.1.19 | cde:CDHC02_1465 or cdi:DIP1359 or cde:CDHC02_0438 | -
Tryptophan Synthase | L-Serine + Indoleglycerol phosphate <-> H2O + L-Tryptophan + Glyceraldehyde3-phosphate | cytosol | 4.2.1.20 | cdr:CDHC03_2248 or cdp:CD241_2231 or cdz:CD31A_2381 | -
Aspartate Kinase | ATP + L-Aspartate <-> ADP + 4-Phospho-L-aspartate | cytosol | 2.7.2.4 | cdp:CD241_0230 | -
ATP:L-homoserine O-phosphotransferase | ATP + L-Homoserine -> ADP + H+ + O-Phospho-L-homoserine | cytosol | 2.7.1.39 | cdb:CDBH8_1014 | -
O-Phospho-L-homoserine phospho-lyase (adding water) | O-Phospho-L-homoserine + H2O -> Phosphate + L-Threonine | cytosol | 4.2.3.1, 4.2.99.2 | cdw:CDPW8_1657 | -
L-serine dehydratase | L-Threonine -> NH3 + 2-Oxobutyrate | cytosol | 4.3.1.19 | cde:CDHC02_1465 | -
R09800 | Ectoine + H2O <-> (2S)-2-acetamido-4-aminobutanoate | cytosol | 3.5.4.44 | pmar:B0X71_04260 | -

Genes: cdd:CDCE8392_0233, kci:CKCE_0405, cde:CDHC02_1465, cdi:DIP1359, cde:CDHC02_0438, mamo:A6B35_32655, cfn:CFAL_02435, ehr:EHR_12850, cthm:CFE_2278, tpe:Tpen_1824, cdp:CD241_0307, cdi:DIP0932, age:AA314_08926, cdi:DIP2200, cdr:CDHC03_2248, cdp:CD241_2231, cdz:CD31A_2381, kro:BVG79_p1000110, cde:CDHC02_1013, cdw:CDPW8_1657, cde:CDHC02_0722, cdb:CDBH8_1013, cdi:DIP1863, cdp:CD241_0230, cdb:CDBH8_1014, pmar:B0X71_04260

Subsystem: Glycine, serine and threonine metabolism